A KEGG organism pathway
Organism: Klebsiella michiganensis M1 (Prokaryotes > Bacteria > Enterobacteria > Klebsiella)
Genes are placed on KEGG's reference pathway by orthology. The organism may not use every step.

Reaction sequence 1
(1) L-Glutamine => Carbamoyl phosphate. 2 ATP + L-Glutamine + HCO3- + H2O <=> 2 ADP + Orthophosphate + L-Glutamate + Carbamoyl phosphate (R00575, EC 6.3.5.5). Catalysed by carbamoyl-phosphate synthase large subunit: carB (HR38_09390); carbamoyl-phosphate synthase small subunit: HR38_09385.
(2) Carbamoyl phosphate => N-Carbamoyl-L-aspartate. Carbamoyl phosphate + L-Aspartate <=> Orthophosphate + N-Carbamoyl-L-aspartate (R01397, EC 2.1.3.2). Catalysed by aspartate carbamoyltransferase catalytic subunit: HR38_08010; aspartate carbamoyltransferase regulatory subunit: HR38_08005.
(3) N-Carbamoyl-L-aspartate <=> (S)-Dihydroorotate. (S)-Dihydroorotate + H2O <=> N-Carbamoyl-L-aspartate (R01993, EC 3.5.2.3). Catalysed by dihydroorotase: HR38_07900, HR38_15730, HR38_03640.
(4) (S)-Dihydroorotate <=> Orotate. (S)-Dihydroorotate + Quinone <=> Orotate + Hydroquinone (R01868, EC 1.3.5.2). Catalysed by dihydroorotate dehydrogenase: HR38_14660.
(5) Orotate + 5-Phospho-alpha-D-ribose 1-diphosphate <=> Orotidine 5'-phosphate. Orotidine 5'-phosphate + Diphosphate <=> Orotate + 5-Phospho-alpha-D-ribose 1-diphosphate (R01870, EC 2.4.2.10). Catalysed by orotate phosphoribosyltransferase: pyrE (HR38_04455).
(6) Orotidine 5'-phosphate => UMP. Orotidine 5'-phosphate <=> UMP + CO2 (R00965, EC 4.1.1.23). Catalysed by orotidine-5'-phosphate decarboxylase: HR38_16730.

Reaction sequence 2
(1) UDP => dUDP. dUDP + Thioredoxin disulfide + H2O <=> Thioredoxin + UDP (R02018, EC 1.17.4.1). Catalysed by ribonucleoside-diphosphate reductase alpha chain: HR38_26520, HR38_24265; ribonucleoside-diphosphate reductase beta chain: HR38_24270, HR38_26525.
(2) dUDP <=> dUTP. ATP + dUDP <=> ADP + dUTP (R02331, EC 2.7.4.6). Catalysed by nucleoside-diphosphate kinase: HR38_25450.
(3) dUTP => dUMP. dUTP + H2O <=> dUMP + Diphosphate (R02100, EC 3.6.1.23). Catalysed by dUTP diphosphatase: HR38_04445.
(4) dUMP => dTMP. dUMP + 5,10-Methylenetetrahydrofolate <=> Dihydrofolate + dTMP (R02101, EC 2.1.1.45). Catalysed by thymidylate synthase: HR38_00065.
(5) dTMP => dTDP. ATP + dTMP <=> ADP + dTDP (R02094, EC 2.7.4.9). Catalysed by dTMP kinase: HR38_15850.
(6) dTDP <=> dTTP. ATP + dTDP <=> ADP + dTTP (R02093, EC 2.7.4.6). Catalysed by nucleoside-diphosphate kinase: HR38_25450.

Reaction sequence 3
(1) UMP <=> UDP. ATP + UMP <=> ADP + UDP (R00158, EC 2.7.4.22). Catalysed by uridylate kinase: HR38_10185.
(2) UDP <=> UTP. ATP + UDP <=> ADP + UTP (R00156, EC 2.7.4.6). Catalysed by nucleoside-diphosphate kinase: HR38_25450.
(3) UTP => CTP. ATP + UTP + Ammonia <=> ADP + Orthophosphate + CTP (R00571, EC 6.3.4.2). Catalysed by CTP synthase: pyrG (HR38_27270), HR38_14890. Alternatively: ATP + UTP + L-Glutamine + H2O <=> ADP + Orthophosphate + CTP + L-Glutamate (R00573, EC 6.3.4.2). Catalysed by CTP synthase: pyrG, HR38_14890.
(4) CTP <=> CDP. ATP + CDP <=> ADP + CTP (R00570, EC 2.7.4.6). Catalysed by nucleoside-diphosphate kinase: HR38_25450.

Reaction sequence 4
(1) ADP => dADP. dADP + Thioredoxin disulfide + H2O <=> Thioredoxin + ADP (R02017, EC 1.17.4.1). Catalysed by ribonucleoside-diphosphate reductase alpha chain: HR38_26520, HR38_24265; ribonucleoside-diphosphate reductase beta chain: HR38_24270, HR38_26525.
(2) dADP => dATP. ATP + dADP <=> ADP + dATP (R01137, EC 2.7.4.6). Catalysed by nucleoside-diphosphate kinase: HR38_25450.
(3) New starting compound: GDP => dGDP. dGDP + Thioredoxin disulfide + H2O <=> GDP + Thioredoxin (R02019, EC 1.17.4.1). Catalysed by ribonucleoside-diphosphate reductase alpha chain: HR38_26520, HR38_24265; ribonucleoside-diphosphate reductase beta chain: HR38_24270, HR38_26525.
(4) dGDP => dGTP. ATP + dGDP <=> ADP + dGTP (R01857, EC 2.7.4.6). Catalysed by nucleoside-diphosphate kinase: HR38_25450.
(5) New starting compound: CDP => dCDP. dCDP + Thioredoxin disulfide + H2O <=> Thioredoxin + CDP (R02024, EC 1.17.4.1). Catalysed by ribonucleoside-diphosphate reductase alpha chain: HR38_26520, HR38_24265; ribonucleoside-diphosphate reductase beta chain: HR38_24270, HR38_26525.
(6) dCDP <=> dCTP. ATP + dCDP <=> ADP + dCTP (R02326, EC 2.7.4.6). Catalysed by nucleoside-diphosphate kinase: HR38_25450.
(7) New starting compound: UDP => dUDP. Reaction R02018 (HR38_26520, HR38_24265, HR38_24270, HR38_26525), as in step 1 of reaction sequence 2.
(8) dUDP <=> dUTP. Reaction R02331 (HR38_25450), as in step 2 of reaction sequence 2.

Reaction sequence 5 (genes listed for only part of it)
(1) Uracil <=> 5,6-Dihydrouracil. Reaction R00978 or R00977. No gene is listed for this step.
(2) 5,6-Dihydrouracil <=> 3-Ureidopropionate. 5,6-Dihydrouracil + H2O <=> 3-Ureidopropionate (R02269, EC 3.5.2.2). Catalysed by dihydropyrimidinase: HR38_21575.
(3) 3-Ureidopropionate => beta-Alanine. 3-Ureidopropionate + H2O <=> beta-Alanine + CO2 + Ammonia (R00905, EC 3.5.1.6). Catalysed by beta-ureidopropionase / N-carbamoyl-L-amino-acid hydrolase: HR38_12470.
(4) New starting compound: Thymine <=> (R)-5,6-Dihydrothymine. Reaction R01415 or R11026. No gene is listed for this step.
(5) (R)-5,6-Dihydrothymine <=> (R)-3-Ureidoisobutyrate. (R)-5,6-Dihydrothymine + H2O <=> (R)-3-Ureidoisobutyrate (R03055, EC 3.5.2.2). Catalysed by dihydropyrimidinase: HR38_21575.
(6) (R)-3-Ureidoisobutyrate => (R)-3-Amino-2-methylpropanoate. (R)-3-Ureidoisobutyrate + H2O <=> (R)-3-Amino-2-methylpropanoate + CO2 + Ammonia (R04666, EC 3.5.1.6). Catalysed by beta-ureidopropionase / N-carbamoyl-L-amino-acid hydrolase: HR38_12470.

Reaction sequence 6 (genes listed for only part of it)
(1) Uracil => (Z)-3-Ureidoacrylate peracid. Uracil + Reduced FMN + Oxygen <=> (Z)-3-Ureidoacrylate peracid + FMN (R09936, EC 1.14.99.46). Catalysed by pyrimidine oxygenase: HR38_15525; flavin reductase: HR38_15500.
(2) (Z)-3-Ureidoacrylate peracid => (Z)-3-Peroxyaminoacrylate. (Z)-3-Ureidoacrylate peracid + H2O <=> (Z)-3-Peroxyaminoacrylate + Carbamate (R09947, EC 3.5.1.110). Catalysed by ureidoacrylate peracid hydrolase: HR38_15520.
(3) (Z)-3-Peroxyaminoacrylate => Aminoacrylate. Reaction R09982. No gene is listed for this step.
(4) Aminoacrylate => 3-Oxopropanoate. Aminoacrylate + H2O <=> 3-Oxopropanoate + Ammonia (R09983, EC 3.5.1.-). Catalysed by aminoacrylate hydrolase: HR38_15510.
(5) 3-Oxopropanoate => 3-Hydroxypropanoate. 3-Hydroxypropanoate + NADP+ <=> 3-Oxopropanoate + NADPH + H+ (R09289, EC 1.1.1.-). Catalysed by 3-hydroxypropanoate dehydrogenase: HR38_15505; 3-hydroxy acid dehydrogenase / malonic semialdehyde reductase: HR38_19790.

Further reactions
- Uracil => UMP. UMP + Diphosphate <=> Uracil + 5-Phospho-alpha-D-ribose 1-diphosphate (R00966, EC 2.4.2.9). Catalysed by uracil phosphoribosyltransferase: upp (HR38_25295).
- UMP => Uridine. UMP + H2O <=> Uridine + Orthophosphate (R00963, EC 3.1.3.5, 3.1.3.-). Catalysed by 5'-nucleotidase: HR38_13115; 5'/3'-nucleotidase: surE (HR38_27145), HR38_08385; pyrimidine 5'-nucleotidase: HR38_09005; 5'-nucleotidase / UDP-sugar diphosphatase: ushA (HR38_11815).
- Uridine => UMP. ATP + Uridine <=> ADP + UMP (R00964, EC 2.7.1.48). Catalysed by uridine kinase: HR38_23325.
- Uracil <=> Pseudouridine 5'-phosphate. Uracil + D-Ribose 5-phosphate <=> Pseudouridine 5'-phosphate + H2O (R01055, EC 4.2.1.70). Catalysed by pseudouridylate synthase: HR38_23935.
- UMP => Uracil. UMP + H2O <=> Uracil + D-Ribose 5-phosphate (R12955, EC 3.2.2.10). Catalysed by pyrimidine/purine-5'-nucleotide nucleosidase: HR38_27345.
- Uridine => UMP. UTP + Uridine <=> UDP + UMP (R00967). Catalysed by uridine kinase: HR38_23325.
- Uridine => UMP. GTP + Uridine <=> GDP + UMP (R00968, EC 2.7.1.48). Catalysed by uridine kinase: HR38_23325.
- Uridine => UMP. ITP + Uridine <=> IDP + UMP (R00970). Catalysed by uridine kinase: HR38_23325.
- Uridine => Uracil. Uridine + H2O <=> Uracil + D-Ribose (R01080, EC 3.2.2.3, 3.2.2.8). Catalysed by pyrimidine-specific ribonucleoside hydrolase: rihA (HR38_18155); non-specific riboncleoside hydrolase: HR38_09285.
- Uridine <=> Uracil. Uridine + Orthophosphate <=> Uracil + alpha-D-Ribose 1-phosphate (R01876, EC 2.4.2.2, 2.4.2.3). Catalysed by uridine phosphorylase: HR38_06370, HR38_06075; purine/pyrimidine-nucleoside phosphorylase: HR38_11180.
- Uridine => UMP. dGTP + Uridine <=> dGDP + UMP (R01880). Catalysed by uridine kinase: HR38_23325.
- Uridine => UMP. dTTP + Uridine <=> dTDP + UMP (R02097). Catalysed by uridine kinase: HR38_23325.
- Uridine => UMP. dCTP + Uridine <=> dCDP + UMP (R02327). Catalysed by uridine kinase: HR38_23325.
- Uridine => UMP. dUTP + Uridine <=> dUDP + UMP (R02332). Catalysed by uridine kinase: HR38_23325.
- dUMP => dUDP. ATP + dUMP <=> ADP + dUDP (R02098, EC 2.7.4.9). Catalysed by dTMP kinase: HR38_15850.
- dUMP => Deoxyuridine. dUMP + H2O <=> Deoxyuridine + Orthophosphate (R02102, EC 3.1.3.5, 3.1.3.89, 3.1.3.-). Catalysed by 5'-nucleotidase: HR38_13115; 5'/3'-nucleotidase: surE, HR38_08385; 5'-deoxynucleotidase: HR38_24540; pyrimidine 5'-nucleotidase: HR38_09005; 5'-nucleotidase / UDP-sugar diphosphatase: ushA.
- Deoxyuridine => dUMP. ATP + Deoxyuridine <=> ADP + dUMP (R02099, EC 2.7.1.21). Catalysed by thymidine kinase: HR38_21325.
- Deoxyuridine <=> Uracil. Deoxyuridine + Orthophosphate <=> Uracil + 2-Deoxy-D-ribose 1-phosphate (R02484, EC 2.4.2.3, 2.4.2.4). Catalysed by uridine phosphorylase: HR38_06370, HR38_06075; thymidine phosphorylase: HR38_09045.
- dTMP => Thymidine. dTMP + H2O <=> Thymidine + Orthophosphate (R01569, EC 3.1.3.5, 3.1.3.89, 3.1.3.-). Catalysed by 5'-nucleotidase: HR38_13115; 5'/3'-nucleotidase: surE, HR38_08385; 5'-deoxynucleotidase: HR38_24540; pyrimidine 5'-nucleotidase: HR38_09005; 5'-nucleotidase / UDP-sugar diphosphatase: ushA.
- Thymidine => dTMP. ATP + Thymidine <=> ADP + dTMP (R01567, EC 2.7.1.21). Catalysed by thymidine kinase: HR38_21325.
- dTMP => Thymine. dTMP + H2O <=> Thymine + 2-Deoxy-D-ribose 1-phosphate (R12956, EC 3.2.2.10). Catalysed by pyrimidine/purine-5'-nucleotide nucleosidase: HR38_27345.
- Thymidine <=> Thymine + 2-Deoxy-D-ribose 1-phosphate. Thymidine + Orthophosphate <=> Thymine + 2-Deoxy-D-ribose 1-phosphate (R01570, EC 2.4.2.2, 2.4.2.4). Catalysed by thymidine phosphorylase: HR38_09045; purine/pyrimidine-nucleoside phosphorylase: HR38_11180.
- dTTP => dTMP. dTTP + H2O <=> dTMP + Diphosphate (R11323, EC 3.6.1.9, 3.6.1.-). Catalysed by nucleoside triphosphate diphosphatase: mazG (HR38_27275); nucleoside triphosphate pyrophosphatase: HR38_02610.
- Ureidoacrylate => Aminoacrylate + Carbamate. Ureidoacrylate + H2O <=> Aminoacrylate + Carbamate (R09980, EC 3.5.1.110). Catalysed by ureidoacrylate peracid hydrolase: HR38_15520.
- UTP => UMP. UTP + H2O <=> UMP + Diphosphate (R00662, EC 3.6.1.9, 3.6.1.-). Catalysed by nucleoside triphosphate diphosphatase: mazG; nucleoside triphosphate pyrophosphatase: HR38_02610; UTP pyrophosphatase: HR38_01910.
- UTP => dUTP. UTP + Formate <=> dUTP + CO2 + H2O (R11635, EC 1.1.98.6). Catalysed by ribonucleoside-triphosphate reductase (formate): HR38_07945.
- CTP => CMP. CTP + H2O <=> CMP + Diphosphate (R00515, EC 3.6.1.65, 3.6.1.9, 3.6.1.-). Catalysed by nucleoside triphosphate diphosphatase: mazG; nucleoside triphosphate pyrophosphatase: HR38_02610; (d)CTP diphosphatase: HR38_16380.
- CMP => Cytosine. CMP + H2O <=> Cytosine + D-Ribose 5-phosphate (R00510, EC 3.2.2.10). Catalysed by pyrimidine/purine-5'-nucleotide nucleosidase: HR38_27345.
- Cytosine => Uracil. Cytosine + H2O <=> Uracil + Ammonia (R00974, EC 3.5.4.1). Catalysed by cytosine/creatinine deaminase: HR38_03125.
- Cytosine <=> Cytidine. Cytidine + Orthophosphate <=> Cytosine + alpha-D-Ribose 1-phosphate (R02296, EC 2.4.2.2). Catalysed by purine/pyrimidine-nucleoside phosphorylase: HR38_11180.
- Cytidine => CMP. ATP + Cytidine <=> ADP + CMP (R00513, EC 2.7.1.48). Catalysed by uridine kinase: HR38_23325.
- CMP => Cytidine. CMP + H2O <=> Cytidine + Orthophosphate (R00511, EC 3.1.3.5, 3.1.3.-). Catalysed by 5'-nucleotidase: HR38_13115; 5'/3'-nucleotidase: surE, HR38_08385; pyrimidine 5'-nucleotidase: HR38_09005; 5'-nucleotidase / UDP-sugar diphosphatase: ushA.
- Cytidine => CMP. UTP + Cytidine <=> UDP + CMP (R00516). Catalysed by uridine kinase: HR38_23325.
- CMP <=> CDP. ATP + CMP <=> ADP + CDP (R00512, EC 2.7.4.25). Catalysed by CMP/dCMP kinase: cmk (HR38_14525).
- dCTP => dCMP. dCTP + H2O <=> dCMP + Diphosphate (R01668, EC 3.6.1.65). Catalysed by (d)CTP diphosphatase: HR38_16380.
- dCMP => Deoxycytidine. dCMP + H2O <=> Deoxycytidine + Orthophosphate (R01664, EC 3.1.3.5, 3.1.3.89, 3.1.3.-). Catalysed by 5'-nucleotidase: HR38_13115; 5'/3'-nucleotidase: surE, HR38_08385; 5'-deoxynucleotidase: HR38_24540; pyrimidine 5'-nucleotidase: HR38_09005; 5'-nucleotidase / UDP-sugar diphosphatase: ushA.
- dCMP <=> dCDP. ATP + dCMP <=> ADP + dCDP (R01665, EC 2.7.4.25). Catalysed by CMP/dCMP kinase: cmk.
- 2'-Deoxy-5-hydroxymethylcytidine-5'-diphosphate => 2'-Deoxy-5-hydroxymethylcytidine-5'-triphosphate. 2'-Deoxy-5-hydroxymethylcytidine-5'-diphosphate + ATP <=> 2'-Deoxy-5-hydroxymethylcytidine-5'-triphosphate + ADP (R00139, EC 2.7.4.6). Catalysed by nucleoside-diphosphate kinase: HR38_25450.
- Deoxycytidine => Deoxyuridine. Deoxycytidine + H2O <=> Deoxyuridine + Ammonia (R02485, EC 3.5.4.5). Catalysed by cytidine deaminase: HR38_23850.
- dCTP => dUTP. dCTP + H2O <=> dUTP + Ammonia (R02325, EC 3.5.4.13). Catalysed by dCTP deaminase: HR38_23320.
- Cytidine => CMP. GTP + Cytidine <=> GDP + CMP (R00517, EC 2.7.1.48). Catalysed by uridine kinase: HR38_23325.
- Cytidine => CMP. dATP + Cytidine <=> dADP + CMP (R01548). Catalysed by uridine kinase: HR38_23325.
- Cytidine => Uridine. Cytidine + H2O <=> Uridine + Ammonia (R01878, EC 3.5.4.5). Catalysed by cytidine deaminase: HR38_23850.
- Cytidine => CMP. dGTP + Cytidine <=> dGDP + CMP (R02091). Catalysed by uridine kinase: HR38_23325.
- Cytidine => Cytosine. Cytidine + H2O <=> Cytosine + D-Ribose (R02137, EC 3.2.2.8). Catalysed by pyrimidine-specific ribonucleoside hydrolase: rihA; non-specific riboncleoside hydrolase: HR38_09285.
- Cytidine => CMP. dCTP + Cytidine <=> dCDP + CMP (R02371). Catalysed by uridine kinase: HR38_23325.
- Cytidine => CMP. dUTP + Cytidine <=> dUDP + CMP (R02372). Catalysed by uridine kinase: HR38_23325.
- CTP => dCTP. CTP + Formate <=> dCTP + CO2 + H2O (R11636, EC 1.1.98.6). Catalysed by ribonucleoside-triphosphate reductase (formate): HR38_07945.
- 5-Methylcytosine => Thymine. 5-Methylcytosine + H2O <=> Thymine + Ammonia (R01411, EC 3.5.4.1). Catalysed by cytosine/creatinine deaminase: HR38_03125.
- Pseudouridine => Pseudouridine 5'-phosphate. ATP + Pseudouridine <=> ADP + Pseudouridine 5'-phosphate (R03315, EC 2.7.1.83). Catalysed by pseudouridine kinase: HR38_23940.
- 2',3'-Cyclic UMP => 3'-UMP. 2',3'-Cyclic UMP + H2O <=> 3'-UMP (R03538, EC 3.1.4.16). Catalysed by 2',3'-cyclic-nucleotide 2'-phosphodiesterase / 3'-nucleotidase: cpdB (HR38_07740).
- 3'-UMP => Uridine. 3'-UMP + H2O <=> Uridine + Orthophosphate (R01877, EC 3.1.3.6). Catalysed by 2',3'-cyclic-nucleotide 2'-phosphodiesterase / 3'-nucleotidase: cpdB; 5'/3'-nucleotidase: surE, HR38_08385.
- 2',3'-Cyclic CMP => 3'-CMP. 2',3'-Cyclic CMP + H2O <=> 3'-CMP (R03929, EC 3.1.4.16). Catalysed by 2',3'-cyclic-nucleotide 2'-phosphodiesterase / 3'-nucleotidase: cpdB.
- 3'-CMP => Cytidine. 3'-CMP + H2O <=> Cytidine + Orthophosphate (R02370, EC 3.1.3.6). Catalysed by 2',3'-cyclic-nucleotide 2'-phosphodiesterase / 3'-nucleotidase: cpdB; 5'/3'-nucleotidase: surE, HR38_08385.

This pathway is Pyrimidine metabolism - Klebsiella michiganensis M1.
KEGG pathway kom00240
Class: Metabolism > Nucleotide metabolism

Modules complete in this genome
- De novo pyrimidine biosynthesis, glutamine (+ PRPP) => UMP (M00051)
- Pyrimidine ribonucleotide biosynthesis, UMP => UDP/UTP,CDP/CTP (M00052)
- Deoxyribonucleotide biosynthesis, ADP/GDP/CDP/UDP => dATP/dGTP/dCTP/dUTP (M00053)
- Pyrimidine deoxyribonucleotide biosynthesis, UDP => dTTP (M00938)
